One subsystem of B3R10 (sirno/niche_expansion_data), a genome-scale metabolic model of an organism or community that the file does not name: 170 reactions and 76 genes (part 2 of 2).
The model file names no subsystems; reactions are grouped by the subsystem or pathway that their identifiers have in BiGG, VMH, KEGG or MetaCyc, so a group may be only a fragment of its pathway.

reaction | equation | compartment | EC | gene rule | PMID
Phosphatidate transport via ABC system (n-C14:1, periplasm) | ATP [cytosol] + H2O [cytosol] + 1,2-ditetradec-7-enoyl-sn-glycerol 3-phosphate [cytosol] -> ADP [cytosol] + H+ [cytosol] + Phosphate [cytosol] + 1,2-ditetradec-7-enoyl-sn-glycerol 3-phosphate [periplasm] | several | - | SEED_fig_6666666_304745_peg_128 or SEED_fig_6666666_304745_peg_1942 | -
Phosphatidate transport via ABC system (n-C16:0, periplasm) | ATP [cytosol] + H2O [cytosol] + 1,2-dihexadecanoyl-sn-glycerol 3-phosphate [cytosol] -> ADP [cytosol] + H+ [cytosol] + Phosphate [cytosol] + 1,2-dihexadecanoyl-sn-glycerol 3-phosphate [periplasm] | several | - | SEED_fig_6666666_304745_peg_128 or SEED_fig_6666666_304745_peg_1942 | -
Phosphatidate transport via ABC system (n-C16:1, periplasm) | ATP [cytosol] + H2O [cytosol] + 1,2-dihexadec-9-enoyl-sn-glycerol 3-phosphate [cytosol] -> ADP [cytosol] + H+ [cytosol] + Phosphate [cytosol] + 1,2-dihexadec-9-enoyl-sn-glycerol 3-phosphate [periplasm] | several | - | SEED_fig_6666666_304745_peg_128 or SEED_fig_6666666_304745_peg_1942 | -
Phosphatidate transport via ABC system (n-C18:0, periplasm) | ATP [cytosol] + H2O [cytosol] + 1,2-dioctadecanoyl-sn-glycerol 3-phosphate [cytosol] -> ADP [cytosol] + H+ [cytosol] + Phosphate [cytosol] + 1,2-dioctadecanoyl-sn-glycerol 3-phosphate [periplasm] | several | - | SEED_fig_6666666_304745_peg_128 or SEED_fig_6666666_304745_peg_1942 | -
Phosphatidate transport via ABC system (n-C18:1, periplasm) | ATP [cytosol] + H2O [cytosol] + 1,2-dioctadec-11-enoyl-sn-glycerol 3-phosphate [cytosol] -> ADP [cytosol] + H+ [cytosol] + Phosphate [cytosol] + 1,2-dioctadec-11-enoyl-sn-glycerol 3-phosphate [periplasm] | several | - | SEED_fig_6666666_304745_peg_128 or SEED_fig_6666666_304745_peg_1942 | -
Phosphatidylethanolamine transport via ABC system (n-C12:0, periplasm) | ATP [cytosol] + H2O [cytosol] + Phosphatidylethanolamine (didodecanoyl, n-C12:0) [cytosol] -> ADP [cytosol] + H+ [cytosol] + Phosphate [cytosol] + Phosphatidylethanolamine (didodecanoyl, n-C12:0) [periplasm] | several | - | SEED_fig_6666666_304745_peg_128 or SEED_fig_6666666_304745_peg_1942 or SEED_fig_6666666_304745_peg_3883 | -
Phosphatidylethanolamine transport via ABC system (n-C14:0, periplasm) | ATP [cytosol] + H2O [cytosol] + Phosphatidylethanolamine (ditetradecanoyl, n-C14:0) [cytosol] -> ADP [cytosol] + H+ [cytosol] + Phosphate [cytosol] + Phosphatidylethanolamine (ditetradecanoyl, n-C14:0) [periplasm] | several | - | SEED_fig_6666666_304745_peg_128 or SEED_fig_6666666_304745_peg_1942 | -
Phosphatidylethanolamine transport via ABC system (n-C14:1, periplasm) | ATP [cytosol] + H2O [cytosol] + Phosphatidylethanolamine (ditetradec-7-enoyl, n-C14:1) [cytosol] -> ADP [cytosol] + H+ [cytosol] + Phosphate [cytosol] + Phosphatidylethanolamine (ditetradec-7-enoyl, n-C14:1) [periplasm] | several | - | SEED_fig_6666666_304745_peg_128 or SEED_fig_6666666_304745_peg_1942 | -
Phosphatidylethanolamine transport via ABC system (n-C16:0, periplasm) | ATP [cytosol] + H2O [cytosol] + Phosphatidylethanolamine (dihexadecanoyl, n-C16:0) [cytosol] -> ADP [cytosol] + H+ [cytosol] + Phosphate [cytosol] + Phosphatidylethanolamine (dihexadecanoyl, n-C16:0) [periplasm] | several | - | SEED_fig_6666666_304745_peg_128 or SEED_fig_6666666_304745_peg_1942 or SEED_fig_6666666_304745_peg_3883 | -
Phosphatidylethanolamine transport via ABC system (n-C16:1, periplasm) | ATP [cytosol] + H2O [cytosol] + Phosphatidylethanolamine (dihexadec-9enoyl, n-C16:1) [cytosol] -> ADP [cytosol] + H+ [cytosol] + Phosphate [cytosol] + Phosphatidylethanolamine (dihexadec-9enoyl, n-C16:1) [periplasm] | several | - | SEED_fig_6666666_304745_peg_128 or SEED_fig_6666666_304745_peg_1942 or SEED_fig_6666666_304745_peg_3883 | -
Phosphatidylethanolamine transport via ABC system (n-C18:0, periplasm) | ATP [cytosol] + H2O [cytosol] + Phosphatidylethanolamine (dioctadecanoyl, n-C18:0) [cytosol] -> ADP [cytosol] + H+ [cytosol] + Phosphate [cytosol] + Phosphatidylethanolamine (dioctadecanoyl, n-C18:0) [periplasm] | several | - | SEED_fig_6666666_304745_peg_128 or SEED_fig_6666666_304745_peg_1942 or SEED_fig_6666666_304745_peg_3883 | -
Phosphatidylethanolamine transport via ABC system (n-C18:1, periplasm) | ATP [cytosol] + H2O [cytosol] + Phosphatidylethanolamine (dioctadec-11-enoyl, n-C18:1) [cytosol] -> ADP [cytosol] + H+ [cytosol] + Phosphate [cytosol] + Phosphatidylethanolamine (dioctadec-11-enoyl, n-C18:1) [periplasm] | several | - | SEED_fig_6666666_304745_peg_128 or SEED_fig_6666666_304745_peg_1942 or SEED_fig_6666666_304745_peg_3883 | -
Phosphatidylglycerol transport via ABC system (n-C12:0, periplasm) | ATP [cytosol] + H2O [cytosol] + Phosphatidylglycerol (didodecanoyl, n-C12:0) [cytosol] -> ADP [cytosol] + H+ [cytosol] + Phosphate [cytosol] + Phosphatidylglycerol (didodecanoyl, n-C12:0) [periplasm] | several | - | SEED_fig_6666666_304745_peg_128 or SEED_fig_6666666_304745_peg_1942 | -
Phosphatidylglycerol transport via ABC system (n-C14:0, periplasm) | ATP [cytosol] + H2O [cytosol] + Phosphatidylglycerol (ditetradecanoyl, n-C14:0) [cytosol] -> ADP [cytosol] + H+ [cytosol] + Phosphate [cytosol] + Phosphatidylglycerol (ditetradecanoyl, n-C14:0) [periplasm] | several | - | SEED_fig_6666666_304745_peg_128 or SEED_fig_6666666_304745_peg_1942 | -
Phosphatidylglycerol transport via ABC system (n-C14:1, periplasm) | ATP [cytosol] + H2O [cytosol] + Phosphatidylglycerol (ditetradec-7-enoyl, n-C14:1) [cytosol] -> ADP [cytosol] + H+ [cytosol] + Phosphate [cytosol] + Phosphatidylglycerol (ditetradec-7-enoyl, n-C14:1) [periplasm] | several | - | SEED_fig_6666666_304745_peg_128 or SEED_fig_6666666_304745_peg_1942 | -
Phosphatidylglycerol transport via ABC system (n-C16:0, periplasm) | ATP [cytosol] + H2O [cytosol] + Phosphatidylglycerol (dihexadecanoyl, n-C16:0) [cytosol] -> ADP [cytosol] + H+ [cytosol] + Phosphate [cytosol] + Phosphatidylglycerol (dihexadecanoyl, n-C16:0) [periplasm] | several | - | SEED_fig_6666666_304745_peg_128 or SEED_fig_6666666_304745_peg_1942 | -
Phosphatidylglycerol transport via ABC system (n-C16:1, periplasm) | ATP [cytosol] + H2O [cytosol] + Phosphatidylglycerol (dihexadec-9-enoyl, n-C16:1) [cytosol] -> ADP [cytosol] + H+ [cytosol] + Phosphate [cytosol] + Phosphatidylglycerol (dihexadec-9-enoyl, n-C16:1) [periplasm] | several | - | SEED_fig_6666666_304745_peg_128 or SEED_fig_6666666_304745_peg_1942 | -
Phosphatidylglycerol transport via ABC system (n-C18:0, periplasm) | ATP [cytosol] + H2O [cytosol] + Phosphatidylglycerol (dioctadecanoyl, n-C18:0) [cytosol] -> ADP [cytosol] + H+ [cytosol] + Phosphate [cytosol] + Phosphatidylglycerol (dioctadecanoyl, n-C18:0) [periplasm] | several | - | SEED_fig_6666666_304745_peg_128 or SEED_fig_6666666_304745_peg_1942 | -
Phosphatidylglycerol transport via ABC system (n-C18:1, periplasm) | ATP [cytosol] + H2O [cytosol] + Phosphatidylglycerol (dioctadec-11-enoyl, n-C18:1) [cytosol] -> ADP [cytosol] + H+ [cytosol] + Phosphate [cytosol] + Phosphatidylglycerol (dioctadec-11-enoyl, n-C18:1) [periplasm] | several | - | SEED_fig_6666666_304745_peg_128 or SEED_fig_6666666_304745_peg_1942 | -
Phosphatidylglycerophosphate transport via ABC system (n-C12:0, periplasm) | ATP [cytosol] + H2O [cytosol] + Phosphatidylglycerophosphate (didodecanoyl, n-C12:0) [cytosol] -> ADP [cytosol] + H+ [cytosol] + Phosphate [cytosol] + Phosphatidylglycerophosphate (didodecanoyl, n-C12:0) [periplasm] | several | - | SEED_fig_6666666_304745_peg_128 or SEED_fig_6666666_304745_peg_1942 or SEED_fig_6666666_304745_peg_3883 | -
Phosphatidylglycerophosphate transport via ABC system (n-C14:0, periplasm) | ATP [cytosol] + H2O [cytosol] + Phosphatidylglycerophosphate (ditetradecanoyl, n-C14:0) [cytosol] -> ADP [cytosol] + H+ [cytosol] + Phosphate [cytosol] + Phosphatidylglycerophosphate (ditetradecanoyl, n-C14:0) [periplasm] | several | - | SEED_fig_6666666_304745_peg_128 or SEED_fig_6666666_304745_peg_1942 | -
Phosphatidylglycerophosphate transport via ABC system (n-C14:1, periplasm) | ATP [cytosol] + H2O [cytosol] + Phosphatidylglycerophosphate (ditetradec-7-enoyl, n-C14:1) [cytosol] -> ADP [cytosol] + H+ [cytosol] + Phosphate [cytosol] + Phosphatidylglycerophosphate (ditetradec-7-enoyl, n-C14:1) [periplasm] | several | - | SEED_fig_6666666_304745_peg_128 or SEED_fig_6666666_304745_peg_1942 | -
Phosphatidylglycerophosphate transport via ABC system (n-C16:0, periplasm) | ATP [cytosol] + H2O [cytosol] + Phosphatidylglycerophosphate (dihexadecanoyl, n-C16:0) [cytosol] -> ADP [cytosol] + H+ [cytosol] + Phosphate [cytosol] + Phosphatidylglycerophosphate (dihexadecanoyl, n-C16:0) [periplasm] | several | - | SEED_fig_6666666_304745_peg_128 or SEED_fig_6666666_304745_peg_1942 or SEED_fig_6666666_304745_peg_3883 | -
Phosphatidylglycerophosphate transport via ABC system (n-C16:1, periplasm) | ATP [cytosol] + H2O [cytosol] + Phosphatidylglycerophosphate (dihexadec-9-enoyl, n-C16:1) [cytosol] -> ADP [cytosol] + H+ [cytosol] + Phosphate [cytosol] + Phosphatidylglycerophosphate (dihexadec-9-enoyl, n-C16:1) [periplasm] | several | - | SEED_fig_6666666_304745_peg_128 or SEED_fig_6666666_304745_peg_1942 or SEED_fig_6666666_304745_peg_3883 | -
Phosphatidylglycerophosphate transport via ABC system (n-C18:0, periplasm) | ATP [cytosol] + H2O [cytosol] + Phosphatidylglycerophosphate (dioctadecanoyl, n-C18:0) [cytosol] -> ADP [cytosol] + H+ [cytosol] + Phosphate [cytosol] + Phosphatidylglycerophosphate (dioctadecanoyl, n-C18:0) [periplasm] | several | - | SEED_fig_6666666_304745_peg_128 or SEED_fig_6666666_304745_peg_1942 or SEED_fig_6666666_304745_peg_3883 | -
Phosphatidylglycerophosphate transport via ABC system (n-C18:1, periplasm) | ATP [cytosol] + H2O [cytosol] + Phosphatidylglycerophosphate (dioctadec-11-enoyl, n-C18:1) [cytosol] -> ADP [cytosol] + H+ [cytosol] + Phosphate [cytosol] + Phosphatidylglycerophosphate (dioctadec-11-enoyl, n-C18:1) [periplasm] | several | - | SEED_fig_6666666_304745_peg_128 or SEED_fig_6666666_304745_peg_1942 or SEED_fig_6666666_304745_peg_3883 | -
Protoheme transport via ABC system (periplasm) | ATP [cytosol] + H2O [cytosol] + Protoheme [cytosol] -> ADP [cytosol] + H+ [cytosol] + Phosphate [cytosol] + Protoheme [periplasm] | several | 3.6.3.41 | SEED_fig_6666666_304745_peg_3887 or (SEED_fig_6666666_304745_peg_3885 and SEED_fig_6666666_304745_peg_3887) or (SEED_fig_6666666_304745_peg_3885 and SEED_fig_6666666_304745_peg_3889) or (SEED_fig_6666666_304745_peg_3887 and SEED_fig_6666666_304745_peg_3889) or (SEED_fig_6666666_304745_peg_2112 and SEED_fig_6666666_304745_peg_2113 and SEED_fig_6666666_304745_peg_2114) or (SEED_fig_6666666_304745_peg_3885 and SEED_fig_6666666_304745_peg_3886 and SEED_fig_6666666_304745_peg_3887) or (SEED_fig_6666666_304745_peg_3885 and SEED_fig_6666666_304745_peg_3887 and SEED_fig_6666666_304745_peg_3889) | -
H+/Propionate symporter (periplasm) | H+ [periplasm] + Propionate (n-C3:0) [periplasm] -> H+ [cytosol] + Propionate (n-C3:0) [cytosol] | several | - | SEED_fig_6666666_304745_peg_640 | -
Na+/Propionate symporter (periplasm) | Sodium [periplasm] + Propionate (n-C3:0) [periplasm] -> Sodium [cytosol] + Propionate (n-C3:0) [cytosol] | several | - | SEED_fig_6666666_304745_peg_640 | -
3-phenylpropionate transport via proton symport, reversible (periplasm) | H+ [periplasm] + Phenylpropanoate [periplasm] <-> H+ [cytosol] + Phenylpropanoate [cytosol] | several | - | SEED_fig_6666666_304745_peg_3294 | -
L-Prolinylglycine (Pro-Gly) transport via ABC system (periplasm) | ATP [cytosol] + H2O [cytosol] + L-Prolinylglycine [periplasm] -> ADP [cytosol] + H+ [cytosol] + Phosphate [cytosol] + L-Prolinylglycine [cytosol] | several | - | (SEED_fig_6666666_304745_peg_3466 and SEED_fig_6666666_304745_peg_3467 and SEED_fig_6666666_304745_peg_3470) or (SEED_fig_6666666_304745_peg_3466 and SEED_fig_6666666_304745_peg_3467 and SEED_fig_6666666_304745_peg_3468 and SEED_fig_6666666_304745_peg_3470) | -
Putrescine transport via ABC system (periplasm) | ATP [cytosol] + H2O [cytosol] + Putrescine [periplasm] -> ADP [cytosol] + H+ [cytosol] + Phosphate [cytosol] + Putrescine [cytosol] | several | 3.6.3.31 | SEED_fig_6666666_304745_peg_3787 or SEED_fig_6666666_304745_peg_3993 or SEED_fig_6666666_304745_peg_920 | -
Pyruvate transport via sodium symport | Sodium [periplasm] + Pyruvate [periplasm] -> Sodium [cytosol] + Pyruvate [cytosol] | several | - | SEED_fig_6666666_304745_peg_640 | -
D-ribose transport via ABC system (periplasm) | ATP [cytosol] + H2O [cytosol] + D-Ribose [periplasm] -> ADP [cytosol] + H+ [cytosol] + Phosphate [cytosol] + D-Ribose [cytosol] | several | 3.6.3.17 | SEED_fig_6666666_304745_peg_2378 or SEED_fig_6666666_304745_peg_3134 or SEED_fig_6666666_304745_peg_388 or (SEED_fig_6666666_304745_peg_2311 and SEED_fig_6666666_304745_peg_2378) | -
Salmochelin S4 transport via ABC system periplasm | ATP [cytosol] + H2O [cytosol] + Salmochelin-S4 [cytosol] -> ADP [cytosol] + H+ [cytosol] + Phosphate [cytosol] + Salmochelin-S4 [periplasm] | several | - | - | -
Salmochelin SX facilitated transport periplasm | Salmochelin-SX [periplasm] <-> Salmochelin-SX [cytosol] | several | - | - | -
Salicin transport via PEPPyr  periplasm | Phosphoenolpyruvate [cytosol] + Salicin [periplasm] -> Pyruvate [cytosol] + Salicin 6-phosphate [cytosol] | several | - | SEED_fig_6666666_304745_peg_1311 | -
Sulfite transport via ABC system (periplasm) | ATP [cytosol] + H2O [cytosol] + Sulfite [periplasm] -> ADP [cytosol] + H+ [cytosol] + Phosphate [cytosol] + Sulfite [cytosol] | several | - | SEED_fig_6666666_304745_peg_3993 | -
Sucrose transport via PEP:Pyr  (periplasm) | Phosphoenolpyruvate [cytosol] + Sucrose [periplasm] -> Pyruvate [cytosol] + Sucrose 6-phosphate [cytosol] | several | - | SEED_fig_6666666_304745_peg_793 | -
Taurine transport via ABC system (periplasm) | ATP [cytosol] + H2O [cytosol] + Taurine [periplasm] -> ADP [cytosol] + H+ [cytosol] + Phosphate [cytosol] + Taurine [cytosol] | several | 3.6.3.36 | SEED_fig_6666666_304745_peg_3787 | -
L-threonine efflux transport via proton antiport (periplasm) | L-Threonine [cytosol] + H+ [periplasm] -> H+ [cytosol] + L-Threonine [periplasm] | several | - | SEED_fig_6666666_304745_peg_3027 | -
Trehalose transport via PEP:Pyr PTS (periplasm) | Phosphoenolpyruvate [cytosol] + Trehalose [periplasm] -> Pyruvate [cytosol] + Alpha,alpha'-Trehalose 6-phosphate [cytosol] | several | 2.7.1.69 | SEED_fig_6666666_304745_peg_2001 or SEED_fig_6666666_304745_peg_793 | -
L-valine transport via ABC system (periplasm) | ATP [cytosol] + H2O [cytosol] + L-Valine [periplasm] -> ADP [cytosol] + H+ [cytosol] + Phosphate [cytosol] + L-Valine [cytosol] | several | - | SEED_fig_6666666_304745_peg_1177 | -
D-xylose transport via ABC system (periplasm) | ATP [cytosol] + H2O [cytosol] + D-Xylose [periplasm] -> ADP [cytosol] + H+ [cytosol] + Phosphate [cytosol] + D-Xylose [cytosol] | several | - | SEED_fig_6666666_304745_peg_3660 | -
D-xylose transport in via proton symport (periplasm) | H+ [periplasm] + D-Xylose [periplasm] -> H+ [cytosol] + D-Xylose [cytosol] | several | - | SEED_fig_6666666_304745_peg_277 | -
L-arabinose transport via proton symport (periplasm) | L-Arabinose [periplasm] + H+ [periplasm] <-> L-Arabinose [cytosol] + H+ [cytosol] | several | - | - | -
L-arabinose transport via proton antiport (periplasm) | L-Arabinose [cytosol] + H+ [periplasm] -> H+ [cytosol] + L-Arabinose [periplasm] | several | - | SEED_fig_6666666_304745_peg_2249 | -
L-arginine transport via ABC system (periplasm) | ATP [cytosol] + H2O [cytosol] + L-Arginine [periplasm] -> ADP [cytosol] + L-Arginine [cytosol] + H+ [cytosol] + Phosphate [cytosol] | several | 3.6.3.21 | SEED_fig_6666666_304745_peg_3742 | -
Arginine/ornithine antiporter (periplasm) | Ornithine [cytosol] + L-Arginine [periplasm] <-> L-Arginine [cytosol] + Ornithine [periplasm] | several | - | - | -
L-arginine transport out via proton antiport (cytoplasm to periplasm) | L-Arginine [cytosol] + H+ [periplasm] -> H+ [cytosol] + L-Arginine [periplasm] | several | - | SEED_fig_6666666_304745_peg_3353 | -
Ornithine transport via ABC system (periplasm) | ATP [cytosol] + H2O [cytosol] + Ornithine [periplasm] -> ADP [cytosol] + H+ [cytosol] + Ornithine [cytosol] + Phosphate [cytosol] | several | 3.6.3.21 | SEED_fig_6666666_304745_peg_3742 | -
Arsenate reversible transport via symport (periplasm) | H+ [periplasm] + Arsenate [periplasm] <-> Arsenate [cytosol] + H+ [cytosol] | several | - | - | -
Arsenate transporter via sodium antiport (periplasm) | Arsenate [cytosol] + Sodium [periplasm] -> Sodium [cytosol] + Arsenate [periplasm] | several | - | SEED_fig_6666666_304745_peg_3083 | -
Cadmium (Cd+2) transport out via proton antiport (periplasm) | Cadmium [cytosol] + H+ [periplasm] + Potassium [periplasm] -> H+ [cytosol] + Potassium [cytosol] + Cadmium [periplasm] | several | - | (SEED_fig_6666666_304745_peg_1124 and SEED_fig_6666666_304745_peg_1849) or (SEED_fig_6666666_304745_peg_2966 and SEED_fig_6666666_304745_peg_2967 and SEED_fig_6666666_304745_peg_321) | -
Ammonium transport out via K+ antiport (periplasm) | Potassium [cytosol] + Ammonium [periplasm] -> Ammonium [cytosol] + Potassium [periplasm] | several | - | SEED_fig_6666666_304745_peg_2100 | -
Cobalt transport out via proton antiporter (periplasm) | Co2+ [cytosol] + H+ [periplasm] + Potassium [periplasm] -> H+ [cytosol] + Potassium [cytosol] + Co2+ [periplasm] | several | - | (SEED_fig_6666666_304745_peg_1124 and SEED_fig_6666666_304745_peg_1849) or (SEED_fig_6666666_304745_peg_2966 and SEED_fig_6666666_304745_peg_2967 and SEED_fig_6666666_304745_peg_321) | -
Iron(II) transport out via antiport (periplasm) | Fe2+ [cytosol] + H+ [periplasm] + Potassium [periplasm] -> H+ [cytosol] + Potassium [cytosol] + Fe2+ [periplasm] | several | - | (SEED_fig_6666666_304745_peg_1124 and SEED_fig_6666666_304745_peg_1849) or (SEED_fig_6666666_304745_peg_2966 and SEED_fig_6666666_304745_peg_2967 and SEED_fig_6666666_304745_peg_321) | -
Iron (II) transport via ABC system (GTP) (periplasm) | GTP [cytosol] + H2O [cytosol] + Fe2+ [periplasm] -> Fe2+ [cytosol] + GDP [cytosol] + H+ [cytosol] + Phosphate [cytosol] | several | - | SEED_fig_6666666_304745_peg_305 | -
Nickel transport out via antiport (periplasm) | Nickel [cytosol] + H+ [periplasm] + Potassium [periplasm] -> H+ [cytosol] + Potassium [cytosol] + Nickel [periplasm] | several | - | (SEED_fig_6666666_304745_peg_1124 and SEED_fig_6666666_304745_peg_1849) or (SEED_fig_6666666_304745_peg_2966 and SEED_fig_6666666_304745_peg_2967 and SEED_fig_6666666_304745_peg_321) | -
Zinc transport out via antiport (periplasm) | Zinc [cytosol] + H+ [periplasm] + Potassium [periplasm] -> H+ [cytosol] + Potassium [cytosol] + Zinc [periplasm] | several | - | (SEED_fig_6666666_304745_peg_1124 and SEED_fig_6666666_304745_peg_1849) or (SEED_fig_6666666_304745_peg_2966 and SEED_fig_6666666_304745_peg_2967 and SEED_fig_6666666_304745_peg_321) | -
L-cysteine export via ABC system (cytoplasm to periplasm) | ATP [cytosol] + L-Cysteine [cytosol] + H2O [cytosol] -> ADP [cytosol] + H+ [cytosol] + Phosphate [cytosol] + L-Cysteine [periplasm] | several | 3.6.3.21 | SEED_fig_6666666_304745_peg_3631 or (SEED_fig_6666666_304745_peg_3631 and SEED_fig_6666666_304745_peg_3632) | -
L-cysteine uptake via ABC system (periplasm) | ATP [cytosol] + H2O [cytosol] + L-Cysteine [periplasm] -> ADP [cytosol] + L-Cysteine [cytosol] + H+ [cytosol] + Phosphate [cytosol] | several | 3.6.3.21 | SEED_fig_6666666_304745_peg_3742 | -
L-cysteine export via facilitated transport | L-Cysteine [cytosol] -> L-Cysteine [periplasm] | several | - | SEED_fig_6666666_304745_peg_1227 | -
D-arabinose transport via ABC system (periplasm) | ATP [cytosol] + H2O [cytosol] + D Arabinose [periplasm] -> ADP [cytosol] + H+ [cytosol] + Phosphate [cytosol] + D Arabinose [cytosol] | several | - | SEED_fig_6666666_304745_peg_1485 | -
D-arabinose transport via proton antiport (periplasm) | H+ [periplasm] + D Arabinose [cytosol] -> H+ [cytosol] + D Arabinose [periplasm] | several | - | SEED_fig_6666666_304745_peg_2249 or SEED_fig_6666666_304745_peg_510 | -
D-arabinose transport via proton symport (periplasm) | H+ [periplasm] + D Arabinose [periplasm] -> H+ [cytosol] + D Arabinose [cytosol] | several | - | SEED_fig_6666666_304745_peg_2819 | -
Lactose transport via proton aniport (periplasm) | Lactose [cytosol] + H+ [periplasm] -> H+ [cytosol] + Lactose [periplasm] | several | - | SEED_fig_6666666_304745_peg_2249 | -
Lactose transport via proton symport (periplasm) | H+ [periplasm] + Lactose [periplasm] <-> H+ [cytosol] + Lactose [cytosol] | several | - | SEED_fig_6666666_304745_peg_1009 | -
L-lysine transport via ABC system (periplasm) | ATP [cytosol] + H2O [cytosol] + L-Lysine [periplasm] -> ADP [cytosol] + H+ [cytosol] + L-Lysine [cytosol] + Phosphate [cytosol] | several | 3.6.3.21 | SEED_fig_6666666_304745_peg_2311 or SEED_fig_6666666_304745_peg_3742 | -
L-lysine transport out via proton antiport (cytoplasm to periplasm) | L-Lysine [cytosol] + H+ [periplasm] -> H+ [cytosol] + L-Lysine [periplasm] | several | - | SEED_fig_6666666_304745_peg_3353 | -
Melibiose transport in via symport (periplasm) | H+ [periplasm] + Melibiose [periplasm] -> H+ [cytosol] + Melibiose [cytosol] | several | - | SEED_fig_6666666_304745_peg_2379 | -
Melibiose transport in via antiport (periplasm) | Melibiose [cytosol] + H+ [periplasm] -> H+ [cytosol] + Melibiose [periplasm] | several | - | SEED_fig_6666666_304745_peg_2249 | -
Spermidine transport via ABC system (periplasm) | ATP [cytosol] + H2O [cytosol] + Spermidine [periplasm] -> ADP [cytosol] + H+ [cytosol] + Phosphate [cytosol] + Spermidine [cytosol] | several | 3.6.3.31 | SEED_fig_6666666_304745_peg_3993 | -
Spermidine transport out via proton antiport (periplasm) | Spermidine [cytosol] + H+ [periplasm] -> H+ [cytosol] + Spermidine [periplasm] | several | - | SEED_fig_6666666_304745_peg_693 | -

Subsystem: Transport, Inner Membrane